One subsystem of KBase model GCF_001558935.1, a genome-scale metabolic model of Citrobacter amalonaticus: 22 reactions and 68 genes.
The model file names no subsystems; reactions are grouped by the subsystem or pathway that their identifiers have in BiGG, VMH, KEGG or MetaCyc, so a group may be only a fragment of its pathway.

- 2 H+ [cytosol] + H2 [cytosol] + Ubiquinone-8 [cytosol] => 2 H+ [extracellular space] + Ubiquinol-8 [cytosol]. hydrogenase (ubiquinone-8: 2 protons) (EC 1.18.99.1), encoded by AL524_RS23225 or (AL524_RS08350 and AL524_RS08360 and AL524_RS19150 and AL524_RS08335 and AL524_RS08340 and AL524_RS14985 and AL524_RS14685 and AL524_RS08345 and AL524_RS08355).
- FADH2 + Ubiquinone-8 => FAD + H+ + Ubiquinol-8 in the cytosol. succinate dehyrdogenase, encoded by (AL524_RS05860 and AL524_RS19300 and AL524_RS05855 and AL524_RS19295) or AL524_RS19310 or AL524_RS19305.
- H2O [cytosol] + D-Glucose [cytosol] + Ubiquinone-8 [extracellular space] => H+ [cytosol] + GLCN [cytosol] + Ubiquinol-8 [extracellular space]. Glucose dehydrogenase (ubiquinone-8 as acceptor), encoded by AL524_RS18585 or AL524_RS22000.
- NADH [cytosol] + NADP [cytosol] + 2 H+ [extracellular space] <=> NAD [cytosol] + NADPH [cytosol] + 2 H+ [cytosol]. NAD(P) transhydrogenase (EC 1.6.1.1), encoded by (AL524_RS15780 and AL524_RS15775) or AL524_RS04645.
- L-Lactate + Ubiquinone-8 => Pyruvate + Ubiquinol-8 in the cytosol. lactate oxidation (EC 1.1.2.3), encoded by AL524_RS02290.
- Formate [cytosol] + 3 H+ [cytosol] + Ubiquinone-8 [cytosol] => CO2 [cytosol] + 2 H+ [extracellular space] + Ubiquinol-8 [cytosol]. formate dehydrogenase (quinone-8: 2 protons) (EC 1.2.2.1), encoded by AL524_RS16755 and AL524_RS15250 and AL524_RS15245 and AL524_RS03975 and AL524_RS03985 and AL524_RS03970 and AL524_RS15255 and AL524_RS15260.
- H+ [cytosol] + (CH3)3NO [cytosol] + 2-Demethylmenaquinol 8 [extracellular space] <=> H2O [cytosol] + (CH3)3N [cytosol] + 2-Demethylmenaquinone 8 [extracellular space]. Trimethylamine N-oxide reductase (demethylmenaquinol 8), encoded by AL524_RS06375.
- H+ + (CH3)3NO + Menaquinol 8 <=> H2O + (CH3)3N + Menaquinone 8 in the cytosol. Trimethylamine N-oxide reductase (menaquinol 8), encoded by AL524_RS21005 and AL524_RS05565 and AL524_RS05560 and AL524_RS18275 and AL524_RS05550 and AL524_RS15690 and AL524_RS18270 and AL524_RS05555 and AL524_RS21000 and AL524_RS18280.
- H+ + (CH3)3NO + 2-Demethylmenaquinol 8 <=> H2O + (CH3)3N + 2-Demethylmenaquinone 8 in the cytosol. Trimethylamine N-oxide reductase (demethylmenaquinol 8), encoded by AL524_RS21005 and AL524_RS05565 and AL524_RS05560 and AL524_RS18275 and AL524_RS05550 and AL524_RS15690 and AL524_RS18270 and AL524_RS05555 and AL524_RS21000 and AL524_RS18280.
- H+ [cytosol] + (CH3)3NO [cytosol] + Menaquinol 8 [extracellular space] <=> H2O [cytosol] + (CH3)3N [cytosol] + Menaquinone 8 [extracellular space]. Trimethylamine N-oxide reductase (menaquinol 8), encoded by AL524_RS06375.
- NADH + H+ + 2-Demethylmenaquinone 8 => NAD + 2-Demethylmenaquinol 8 in the cytosol. quinone reductase (EC 1.6.5.2, 1.6.5.3), encoded by AL524_RS16955.
- DMSO + 2-Demethylmenaquinol 8 <=> H2O + Methyl sulfide + 2-Demethylmenaquinone 8 in the cytosol. Dimethyl sulfoxide reductase (Demethylmenaquinol 8), encoded by AL524_RS21005 and AL524_RS05565 and AL524_RS05560 and AL524_RS18275 and AL524_RS05550 and AL524_RS15690 and AL524_RS18270 and AL524_RS05555 and AL524_RS21000 and AL524_RS18280.
- DMSO + Menaquinol 8 <=> H2O + Methyl sulfide + Menaquinone 8 in the cytosol. Dimethyl sulfoxide reductase (Menaquinol 8), encoded by AL524_RS21005 and AL524_RS05565 and AL524_RS05560 and AL524_RS18275 and AL524_RS05550 and AL524_RS15690 and AL524_RS18270 and AL524_RS05555 and AL524_RS21000 and AL524_RS18280.
- NADH + H+ + Menaquinone 8 => NAD + Menaquinol 8 in the cytosol. NADH dehydrogenase (menaquinone-8 & 0 protons) (EC 1.6.5.3), encoded by AL524_RS16955.
- 2 H+ [cytosol] + Nitrate [cytosol] + Menaquinol 8 [cytosol] <=> H2O [cytosol] + 2 H+ [extracellular space] + Nitrite [cytosol] + Menaquinone 8 [cytosol]. Nitrate reductase (Menaquinol-8), encoded by AL524_RS01050 or (AL524_RS15170 and AL524_RS14105 and AL524_RS14100 and AL524_RS14095 and AL524_RS15165 and AL524_RS15155 and AL524_RS15160) or AL524_RS11165.
- Glycerol-3-phosphate + Menaquinone 8 => Glycerone-phosphate + Menaquinol 8 in the cytosol. glycerol-3-phosphate dehydrogenase (menaquinone-8) (EC 1.1.99.5), encoded by AL524_RS01310 or (AL524_RS10990 and AL524_RS10995).
- 0.5 O2 [cytosol] + 2 H+ [cytosol] + Menaquinol 8 [cytosol] => H2O [cytosol] + 2 H+ [extracellular space] + Menaquinone 8 [cytosol]. cytochrome oxidase bd (menaquinol-8: 2 protons), encoded by AL524_RS13965 or AL524_RS20950 or (AL524_RS19150 and AL524_RS14985 and AL524_RS14685) or AL524_RS13970 or AL524_RS20960 or (AL524_RS19145 and AL524_RS14980 and AL524_RS14680) or AL524_RS19310 or AL524_RS20965 or AL524_RS20955.
- L-Lactate + Menaquinone 8 => Pyruvate + Menaquinol 8 in the cytosol. L-Lactate dehydrogenase (menaquinone) (EC 1.1.2.3), encoded by AL524_RS02290.
- 2 H+ [cytosol] + H2 [cytosol] + Menaquinone 8 [cytosol] => 2 H+ [extracellular space] + Menaquinol 8 [cytosol]. Hydrogenase (menaquinone8: 2 protons) (EC 1.18.99.1), encoded by AL524_RS23225.
- 2 H+ [cytosol] + H2 [cytosol] + 2-Demethylmenaquinone 8 [cytosol] => 2 H+ [extracellular space] + 2-Demethylmenaquinol 8 [cytosol]. Hydrogenase (Demethylmenaquinone-8: 2 protons) (EC 1.18.99.1), encoded by AL524_RS23225.
- 2 H+ [cytosol] + Nitrate [cytosol] + Ubiquinol-8 [cytosol] => H2O [cytosol] + 2 H+ [extracellular space] + Nitrite [cytosol] + Ubiquinone-8 [cytosol]. Nitrate reductase (Ubiquinol-8) (EC 1.7.99.4), encoded by (AL524_RS15170 and AL524_RS14105 and AL524_RS14100 and AL524_RS14095 and AL524_RS15165 and AL524_RS15155 and AL524_RS15160) or AL524_RS11165 or (AL524_RS11170 and AL524_RS11175 and AL524_RS11180 and AL524_RS11185).
- crotonobetaine + Carnitinyl-CoA => Carnitine + crotonobetainyl-CoA in the cytosol. crotonobetainyl-CoA: carnitine CoA transferase, encoded by AL524_RS22475.

Subsystem: Oxidative Phosphorylation